A KEGG organism pathway
Organism: Bacillus thuringiensis serovar chinensis CT-43 (Prokaryotes > Bacteria > Bacilli > Bacillus)
Projected from a reference pathway through KEGG orthologs, so not all of it need apply to this organism.

[Reactions]
- Phosphonoacetaldehyde => Acetaldehyde. Phosphonoacetaldehyde + H2O <=> Acetaldehyde + Orthophosphate (R00747, EC 3.11.1.1). Catalysed by phosphonoacetaldehyde hydrolase: phnX (CT43_CH1256).
- 2-Aminoethylphosphonate => Phosphonoacetaldehyde. 2-Aminoethylphosphonate + Pyruvate <=> Phosphonoacetaldehyde + L-Alanine (R04152, EC 2.6.1.37). Catalysed by 2-aminoethylphosphonate-pyruvate transaminase: CT43_CH1257.

Name of this pathway: Phosphonate and phosphinate metabolism - Bacillus thuringiensis serovar chinensis CT-43
KEGG pathway btc00440
Class: Metabolism > Metabolism of other amino acids
